Path2Models BMID000000141978: Sulfur metabolism
Organism: Rickettsia akari (strain Hartford)
2 reactions and 1 gene.
The model assigns no subsystems; reactions are grouped by the KEGG pathway of their KEGG reaction, so a group may be only a fragment of its pathway. Arrows are two-way because the pipeline did not curate directions.

1. 3'-Phospho-5'-adenylyl sulfate 3'-phosphohydrolase, EC 3.1.3.7
   H2O + 3'-phosphoadenosine-5'-phosphosulfate <=> adenosine 5'-phosphosulfate + phosphate  (intracellular)
   Genes: A1C_02205
   KEGG R00508

2. ATP:adenylylsulfate 3'-phosphotransferase, EC 2.7.1.25
   H(+) + 3'-phosphoadenosine-5'-phosphosulfate + ADP <=> adenosine 5'-phosphosulfate + ATP  (intracellular)
   Genes: A1C_02205
   KEGG R00509